Automatically generated model for Zebrafish-Brain-dko - Zebrafish-Brain-dko (SimonLammmm/ad-pd-retinoid): Valine, leucine and isoleucine degradation
Organism: an organism or community that the file does not name
13 reactions.
The model file names no subsystems; reactions are grouped by the subsystem or pathway that their identifiers have in BiGG, VMH, KEGG or MetaCyc, so a group may be only a fragment of its pathway.

1. acetyl-CoA:propanoyl-CoA 2-C-acetyltransferase; [mitochondria] (MACCOATm), EC 2.3.1.16
   CoA + 2-Methyl-3-acetoacetyl-CoA <-> Acetyl-CoA + Propanoyl-CoA  (mitochondrial matrix)

2. acetyl-CoA:propanoyl-CoA 2-C-acetyltransferase; [mitochondrial inner membrane] (MACCOATmim), EC 2.3.1.16
   CoA + 2-Methyl-3-acetoacetyl-CoA -> Acetyl-CoA + Propanoyl-CoA  (mitochondrial matrix)

3. L-Valine:2-oxoglutarate aminotransferase [mitochondria] (VALTAm), EC 2.6.1.42
   2-Oxoglutarate + L-Valine <-> L-Glutamate + 3-Methyl-2-oxobutanoate  (mitochondrial matrix)

4. 2-oxoisovalerate dehydrogenase, putative / 3-methyl-2-oxobutanoate dehydrogenase, putative / branched-chain alpha-keto acid dehydrogenase E1 alpha subunit, putative [mitochondria] (3MOBDC2m), EC 1.2.4.4
   Thiamine diphosphate + 3-Methyl-2-oxobutanoate -> CO2 + 2-Methyl-1-hydroxypropyl-ThPP  (mitochondrial matrix)

5. 2-oxoisovalerate dehydrogenase, putative / 3-methyl-2-oxobutanoate dehydrogenase, putative / branched-chain alpha-keto acid dehydrogenase E1 alpha subunit, putative [mitochondria] (LPAMMPTm), EC 1.2.4.4
   Lipoamide-E + 2-Methyl-1-hydroxypropyl-ThPP -> Thiamine diphosphate + S-(2-Methylpropanoyl)-dihydrolipoamide-E  (mitochondrial matrix)

6. 2-methylpropanoyl-CoA:enzyme N6-(dihydrolipoyl)lysine S-(2-methylpropanoyl)transferase [mitochondria] (R1188_m), EC 2.3.1.168
   CoA + S-(2-Methylpropanoyl)-dihydrolipoamide-E -> Isobutyryl-CoA + Dihydrolipoamide-E  (mitochondrial matrix)

7. 2-oxoisovalerate dehydrogenase, putative / 3-methyl-2-oxobutanoate dehydrogenase, putative / branched-chain alpha-keto acid dehydrogenase E1 alpha subunit, putative [mitochondria] (4MOPDC2m), EC 1.2.4.4
   Thiamine diphosphate + 4-Methyl-2-oxopentanoate -> CO2 + 3-Methyl-1-hydroxybutyl-ThPP  (mitochondrial matrix)

8. 2-oxoisovalerate dehydrogenase, putative / 3-methyl-2-oxobutanoate dehydrogenase, putative / branched-chain alpha-keto acid dehydrogenase E1 alpha subunit, putative [mitochondria] (LPAMMBTm), EC 1.2.4.4
   Lipoamide-E + 3-Methyl-1-hydroxybutyl-ThPP -> Thiamine diphosphate + S-(3-Methylbutanoyl)-dihydrolipoamide  (mitochondrial matrix)

9. 3-methylbutanoyl-CoA:enzyme N6-(dihydrolipoyl)lysine S-(3-methylbutanoyl)transferase [mitochondria] (R1505_m), EC 2.3.1.168
   CoA + S-(3-Methylbutanoyl)-dihydrolipoamide -> Isovaleryl-CoA + Dihydrolipoamide-E  (mitochondrial matrix)

10. (S)-3-Hydroxy-3-methylglutaryl-CoA hydro-lyase (trans-3-methylglutaconyl-CoA-forming) [mitochondria] (MGCHm), EC 4.2.1.18
   Hydroxymethylglutaryl CoA C27H39N7O20P3S <-> H2O + 3-Methylglutaconyl-CoA  (mitochondrial matrix)

11. L-Isoleucine:oxygen oxidoreductase (deaminating) [mitochondria] (R1049_m), EC 1.4.3.2
   H2O + O2 + L-Isoleucine -> Ammonia + Hydrogen peroxide + (S)-3-Methyl-2-oxopentanoate  (mitochondrial matrix)

12. 3-Hydroxy-2-methylpropanoate:NAD+ oxidoreductase [mitochondria] (HMNOm), EC 1.1.1.31, 1.1.1.35
   NAD+ + (S)-3-Hydroxyisobutyrate <-> NADH + H+ + (S)-Methylmalonate semialdehyde  (mitochondrial matrix)

13. (S)-Methylmalonate semialdehyde:NAD+ oxidoreductase (CoA-propanoylating) [mitochondria] (MMTSAOm), EC 1.2.1.27
   NAD+ + CoA + (S)-Methylmalonate semialdehyde -> NADH + CO2 + H+ + Propanoyl-CoA  (mitochondrial matrix)